filtered-Reactions.tbl (DriesClose/Validation-PaRMMoSaHN): acetylene degradation
Organism: an organism or community that the file does not name
19 reactions and 8 genes.

1. acetyl-CoA:phosphate acetyltransferase (rxn00173_c0), EC 2.3.1.8
   Phosphate + Acetyl-CoA ⇌ CoA + Acetylphosphate  (cytosol)
   Genes: KDHFCO_04030

2. ATP:acetate phosphotransferase (rxn00225_c0), EC 2.7.2.1
   ATP + Acetate ⇌ ADP + Acetylphosphate  (cytosol)
   Genes: KDHFCO_11885 or KDHFCO_11890

3. Ethanol:NAD+ oxidoreductase (rxn00543_c0), EC 1.1.1.1
   NAD + Ethanol ⇌ H+ + NADH + Acetaldehyde  (cytosol)
   Genes: KDHFCO_12640

4. Glycerol:NAD+ oxidoreductase (rxn00763_c0), EC 1.1.1.1
   NAD + Glycerol ⇌ H+ + NADH + D-Glyceraldehyde  (cytosol)
   Genes: KDHFCO_01455 or KDHFCO_01865 or KDHFCO_06540 or KDHFCO_10675 or KDHFCO_12640

5. Retinol:NAD+ oxidoreductase (rxn01530_c0), EC 1.1.1.1
   NAD + Retinol ⇌ H+ + NADH + Retinal  (cytosol)
   Genes: KDHFCO_12640

6. Propane-1,3-diol:NAD+ 1-oxidoreductase (rxn01710_c0), EC 1.1.1.1
   H+ + NADH + Propanal ⇌ NAD + Optal  (cytosol)
   Genes: KDHFCO_12640

7. Phenylethylalcohol:NAD+ oxidoreductase (rxn01902_c0), EC 1.1.1.1
   NAD + 2-phenylethanol ⇌ H+ + NADH + alpha-Tolualdehyde  (cytosol)
   Genes: KDHFCO_12640

8. 4-Hydroxyphenylethanol:NAD+ oxidoreductase (rxn02996_c0), EC 1.1.1.1
   NAD + Tyrosol ⇌ H+ + NADH + 4-Hydroxyphenylacetaldehyde  (cytosol)
   Genes: KDHFCO_12640

9. rxn03282 (rxn03282_c0), EC 1.1.1.1
   NAD + 5beta-Cholestane-3alpha,7alpha,26-triol ⇌ H+ + NADH + 3alpha,7alpha-Dihydroxy-5beta-cholestan-26-al  (cytosol)
   Genes: KDHFCO_12640

10. 3,4-Dihydroxyphenylethyleneglycol:NAD+ oxidoreductase (rxn03333_c0), EC 1.1.1.1
   NAD + 3,4-Dihydroxyphenylethyleneglycol ⇌ H+ + NADH + 3,4-Dihydroxymandelaldehyde  (cytosol)
   Genes: KDHFCO_12640

11. 3-Methylbutanol:NAD(P) oxidoreductase (rxn03955_c0), EC 1.1.1.1
   NAD + Isoamyl alcohol ⇌ H+ + NADH + 3-Methylbutanal  (cytosol)
   Genes: KDHFCO_12640

12. 1-hydroxymethylnaphthalene:NAD+ oxidoreductase (rxn04726_c0), EC 1.1.1.1
   NAD + 1-Naphthalenemethanol ⇌ H+ + NADH + 1-Naphthaldehyde  (cytosol)
   Genes: KDHFCO_12640

13. (2-naphthyl)methanol:NAD+ oxidoreductase (rxn04736_c0), EC 1.1.1.1
   NAD + (2-Naphthyl)methanol ⇌ H+ + NADH + 2-Naphthaldehyde  (cytosol)
   Genes: KDHFCO_12640

14. Trichloroethanol:NAD+ oxidoreductase (rxn04908_c0), EC 1.1.1.1
   H+ + NADH + Chloral hydrate → H2O + NAD + Trichloroethanol  (cytosol)
   Genes: KDHFCO_12640

15. alcophosphamide:NAD+ oxidoreductase (rxn11809_c0), EC 1.1.1.1
   H+ + NADH + Aldophosphamide ⇌ NAD + Alcophosphamide  (cytosol)
   Genes: KDHFCO_12640

16. 2-phenyl-1,3-propanediol monocarbamate:NAD+ oxidoreductase (rxn11834_c0), EC 1.1.1.1
   NAD + 2-Phenyl-1,3-propanediol monocarbamate ⇌ H+ + NADH + 3-Carbamoyl-2-phenylpropionaldehyde  (cytosol)
   Genes: KDHFCO_12640

17. 4-hydroxy-5-phenyltetrahydro-1,3-oxazin-2-one:NAD+ oxidoreductase (rxn11838_c0), EC 1.1.1.1
   NAD + 4-Hydroxy-5-phenyltetrahydro-1,3-oxazin-2-one ⇌ H+ + NADH + 5-Phenyl-1,3-oxazinane-2,4-dione  (cytosol)
   Genes: KDHFCO_12640

18. trans-3-Chloro-2-propene-1-ol:NAD+ oxidoreductase (rxn14054_c0), EC 1.1.1.1
   NAD + trans-3-Chloro-2-propene-1-ol ⇌ H+ + NADH + 3-Chloroallyl aldehyde  (cytosol)
   Genes: KDHFCO_12640

19. cis-3-Chloro-2-propene-1-ol:NAD+ oxidoreductase (rxn14089_c0), EC 1.1.1.1
   NAD + cis-3-Chloro-2-propene-1-ol ⇌ H+ + NADH + cis-3-Chloroallyl aldehyde  (cytosol)
   Genes: KDHFCO_12640